Pathway: Pentose and glucuronate interconversions - Arthrobacter sp. Helios
KEGG pathway artl00040
Organism: Arthrobacter sp. Helios (Prokaryotes > Bacteria > Actinomycetota > Arthrobacter)
Genes are placed on KEGG's reference pathway by orthology. The organism may not use every step.
Only part of this genome's gene assignments is listed here.
Class: Metabolism > Carbohydrate metabolism

[Reactions]
D-Glucose 1-phosphate => UDP-glucose. UTP + D-Glucose 1-phosphate <=> Diphosphate + UDP-glucose (R00289, EC 2.7.7.9). Catalysed by UTP--glucose-1-phosphate uridylyltransferase: galU (ArtHe_10130).
L-Xylulose <=> L-Lyxose (R01906, EC 5.3.1.-). Catalysed by L-rhamnose isomerase / sugar isomerase: rhaI (ArtHe_12810).
D-Xylose <=> D-Xylulose (R01432, EC 5.3.1.5). Catalysed by xylose isomerase: xylA (ArtHe_01375).
D-Ribulose 5-phosphate <=> D-Xylulose 5-phosphate (R01529, EC 5.1.3.1). Catalysed by ribulose-phosphate 3-epimerase: rpe (ArtHe_05095).
